One subsystem of Path2Models BMID000000140598, a genome-scale metabolic model of Natranaerobius thermophilus (strain ATCC BAA-1301 / DSM 18059 / JW/NM-WN-LF): 1 reaction and 1 gene.
The model assigns no subsystems; reactions are grouped by the KEGG pathway of their KEGG reaction, so a group may be only a fragment of its pathway. Arrows are two-way because the pipeline did not curate directions.

1. Acyl-CoA:isopenicillin N N-acyltransferase, EC 2.3.1.164
   CoA + L-2-aminoadipate + penicillin <=> isopenicillin N(1-) + H2O + acyl-CoA  (intracellular)
   Genes: Nther_2647

Subsystem: Penicillin and cephalosporin biosynthesis